Lactobacillus rhamnosus GG (Tjmoutinho/Lactobacillus): Naphthalene degradation
Organism: Lacticaseibacillus rhamnosus GG
7 reactions and 3 genes.
The model file names no subsystems; reactions are grouped by the subsystem or pathway that their identifiers have in BiGG, VMH, KEGG or MetaCyc, so a group may be only a fragment of its pathway.

1. rxn04723, EC 1.2.1.-
   H2O + NAD + 3-Methylsalicylaldehyde <-> NADH + 2 H+ + 3-Methylsalicylate  (cytosol)
   Genes: 568703_._9_._peg_._110

2. (2-naphthyl)methanol:NAD+ oxidoreductase, EC 1.1.1.1
   NAD + (2-Naphthyl)methanol <-> NADH + H+ + 2-Naphthaldehyde  (cytosol)
   Genes: 568703_._9_._peg_._2553 or 568703_._9_._peg_._720

3. rxn04737, EC 1.2.1.-
   H2O + NAD + 2-Naphthaldehyde <-> NADH + 2 H+ + 2-Naphthoic acid  (cytosol)
   Genes: 568703_._9_._peg_._110

4. salicylaldehyde:NAD+ oxidoreductase, EC 1.2.1.-, 1.2.1.65
   H2O + NAD + Salicylaldehyde <-> NADH + 2 H+ + SALC  (cytosol)
   Genes: 568703_._9_._peg_._110

5. 1-hydroxymethylnaphthalene:NAD+ oxidoreductase, EC 1.1.1.1
   NAD + 1-Naphthalenemethanol <-> NADH + H+ + 1-Naphthaldehyde  (cytosol)
   Genes: 568703_._9_._peg_._2553 or 568703_._9_._peg_._720

6. rxn04727, EC 1.2.1.-
   H2O + NAD + 1-Naphthaldehyde <-> NADH + 2 H+ + 1-Naphthoic acid  (cytosol)
   Genes: 568703_._9_._peg_._110

7. rxn04744, EC 1.2.1.-
   H2O + NAD + 4-Hydroxymethylsalicylaldehyde <-> NADH + 2 H+ + 4-Hydroxymethylsalicylate  (cytosol)
   Genes: 568703_._9_._peg_._110